# Cardiolipin Biosynthesis CL(14:0/14:0/18:0/18:2(9Z,12Z)) (SMP0096235, PW097258)

Organism: Drosophila melanogaster
Category: Metabolic

## Description
Cardiolipin (CL) is an important component of the inner mitochondrial membrane where it constitutes about 20% of the total lipid composition. It is essential for the optimal function of numerous enzymes that are involved in mitochondrial energy metabolism (Wikipedia). Cardiolipin biosynthesis occurs mainly in the mitochondria, but there also exists an alternative synthesis route for CDP-diacylglycerol that takes place in the endoplasmic reticulum. This second route may supplement this pathway. All membrane-localized enzymes are coloured dark green in the image. First, dihydroxyacetone phosphate (or glycerone phosphate) from glycolysis is used by the cytosolic enzyme glycerol-3-phosphate dehydrogenase [NAD(+)] to synthesize sn-glycerol 3-phosphate. Second, the mitochondrial outer membrane enzyme glycerol-3-phosphate acyltransferase esterifies an acyl-group to the sn-1 position of sn-glycerol 3-phosphate to form 1-acyl-sn-glycerol 3-phosphate (lysophosphatidic acid or LPA). Third, the enzyme 1-acyl-sn-glycerol-3-phosphate acyltransferase converts LPA into phosphatidic acid (PA or 1,2-diacyl-sn-glycerol 3-phosphate) by esterifying an acyl-group to the sn-2 position of the glycerol backbone. PA is then transferred to the inner mitochondrial membrane to continue cardiolipin synthesis. Fourth, magnesium-dependent phosphatidate cytidylyltransferase catalyzes the conversion of PA into CDP-diacylglycerol. Fifth, CDP-diacylglycerol--glycerol-3-phosphate 3-phosphatidyltransferase synthesizes phosphatidylglycerophosphate (PGP). Sixth, phosphatidylglycerophosphatase and protein-tyrosine phosphatase dephosphorylates PGP to form phosphatidylglycerol (PG). Last, cardiolipin synthase catalyzes the synthesis of cardiolipin by transferring a phosphatidyl group from a second CDP-diacylglycerol to PG. It requires a divalent metal cation cofactor.

## Steps
1. NADH + Dihydroxyacetone phosphate + Hydrogen Ion => NAD + Glycerol 3-phosphate; enzyme: Glycerol-3-phosphate dehydrogenase [NAD(+)], cytoplasmic (Gpdh)
2. Tetradecanoyl-CoA + Glycerol 3-phosphate => Coenzyme A + LPA(14:0/0:0); enzyme: BcDNA.GH07066 (mino)
3. LPA(14:0/0:0) + Tetradecanoyl-CoA => Coenzyme A + PA(14:0/14:0); enzyme: 1-acyl-sn-glycerol-3-phosphate acyltransferase (Agpat1)
4. Transport: PA(14:0/14:0) [Mitochondrial Outer Membrane] => PA(14:0/14:0) [Mitochondrial Inner Membrane]
5. PA(14:0/14:0) + Cytidine triphosphate => CDP-DG(14:0/14:0) + Pyrophosphate; enzyme: Phosphatidate cytidylyltransferase (CdsA-RA); EC 2.7.7.41
6. CDP-DG(14:0/14:0) + Glycerol 3-phosphate => Cytidine monophosphate + PGP(14:0/14:0); enzyme: CDP-diacylglycerol--glycerol-3-phosphate 3-phosphatidyltransferase (PL D); EC 2.7.8.5
7. Water + PGP(14:0/14:0) => PG(14:0/14:0) + Phosphate; enzyme: Phosphatidylglycerophosphatase and protein-tyrosine phosphatase 1 (PTPMT1)
8. CDP-DG(18:0/18:2(9Z,12Z)) + PG(14:0/14:0) => Cytidine monophosphate + CL(14:0/14:0/18:0/18:2(9Z,12Z)); enzyme: Probable cardiolipin synthase (CMP-forming) (CLS)

## Linked pathways
Glycolysis via Dihydroxyacetone phosphate

## Proteins
Phosphatidate cytidylyltransferase (CdsA-RA, B6IDT4); BcDNA.GH07066 (mino, Q9Y137); 1-acyl-sn-glycerol-3-phosphate acyltransferase (Agpat1, Q9VYJ4); Glycerol-3-phosphate dehydrogenase [NAD(+)], cytoplasmic (Gpdh, Q9VML0); CDP-diacylglycerol--glycerol-3-phosphate 3-phosphatidyltransferase (PL D, Q9VE36); Phosphatidylglycerophosphatase and protein-tyrosine phosphatase 1 (PTPMT1, Q9VCI6); Probable cardiolipin synthase (CMP-forming) (CLS, Q9VBN4)

## Metabolites
CDP-DG(14:0/14:0); CDP-DG(18:0/18:2(9Z,12Z)); CL(14:0/14:0/18:0/18:2(9Z,12Z)); Coenzyme A; Cytidine monophosphate; Cytidine triphosphate; Dihydroxyacetone phosphate; Glycerol 3-phosphate; Hydrogen Ion; LPA(14:0/0:0); NAD; NADH; PA(14:0/14:0); PG(14:0/14:0); PGP(14:0/14:0); Phosphate; Pyrophosphate; Tetradecanoyl-CoA; Water